EMBL GEMs Gemella sanguinis ATCC 700632: genome-scale metabolic model of Gemella sanguinis ATCC 700632
Built automatically with CarveMe from the RefSeq genome (Machado et al. 2018, PMID 30192979).

The model has 951 reactions, 743 metabolites and 360 genes. Metabolites by compartment: cytosol 576, extracellular space 94, periplasm 73.
The model file names no subsystems; reactions are grouped by the subsystem or pathway that their identifiers have in BiGG, VMH, KEGG or MetaCyc, so a group may be only a fragment of its pathway.

Subsystems (reactions, genes):
- Exchange and demand reactions: 96, 0
- Cell Envelope Biosynthesis: 78, 20
- Glycerophospholipid metabolism: 78, 8
- Nucleotide Salvage Pathway: 76, 31
- Cofactor and Prosthetic Group Biosynthesis: 67, 44
- Transport: 54, 42
- Transport, Inner Membrane: 52, 17
- Alternate Carbon Metabolism: 52, 33
- Transport, extracellular: 36, 21
- Purine and Pyrimidine Biosynthesis: 23, 22
- Transport, Outer Membrane Porin: 22, 1
- Membrane Lipid Metabolism: 22, 2
- Methionine Metabolism: 21, 14
- Glycolysis / Gluconeogenesis: 20, 23
- Reactions with no subsystem: 14, 8
- Lipopolysaccharide Biosynthesis / Recycling: 14, 2
- Cysteine Metabolism: 12, 10
- Threonine and Lysine Metabolism: 12, 11
- Folate Metabolism: 10, 9
- Inorganic Ion Transport and Metabolism: 9, 9
- Membrane Metabolism: 9, 0
- Pentose phosphate pathway: 9, 9
- Arginine and proline metabolism: 8, 4
- Amino acids and related molecules: 7, 4
- Alanine and Aspartate Metabolism: 7, 8
- 4 hydroxyphenylacetate catabolism: 6, 1
- PHAs Metabolism: 6, 0
- Sterol Biosynthesis: 6, 3
- Glycine and Serine Metabolism: 6, 5
- Pyruvate metabolism: 5, 7
- NAD Metabolism: 5, 2
- Lipids: 4, 1
- Valine, leucine, and isoleucine metabolism: 4, 1
- Nucleotide Metabolism: 4, 4
- Tyrosine, Tryptophan, and Phenylalanine Metabolism: 4, 2
- Pyrimidine metabolism: 4, 3
- Methylglyoxal Metabolism: 4, 3
- Amino Acid Metabolism: 3, 2
- Butanoate metabolism: 3, 2
- Oxidative Phosphorylation: 3, 3
- Fatty Acid Metabolism: 3, 0
- Folate biosynthesis: 3, 2
- Fatty acid synthesis: 3, 0
- Citric Acid Cycle: 3, 1
- Carbohydrates and related molecules: 3, 1
- Glycine, serine, alanine, and threonine metabolism: 3, 2
- Anaplerotic Reactions: 3, 4
- Nucleotides and nucleic acids: 2, 2
- Tyrosine metabolism: 2, 1
- Fatty Acid Degradation: 2, 1
- ATP-driven transport: 2, 5
- Aromatic Compound degradation: 2, 0
- Membrane bioenergetics: 2, 2
- Polyprenyl Metabolism: 2, 1
- Energy Metabolism: 2, 0
- Glutamate metabolism: 2, 2
- Biomass and maintenance functions: 2, 3
- TCA cycle: 2, 4
- Gluconeogenesis: 2, 1
- Benzoate degradation: 1, 1
- Carbohydrate Metabolism: 1, 1
- Alternate Carbon, Butanediol Metabolism: 1, 4
- Nucleotides: 1, 1
- Purine metabolism (De novo): 1, 2
- Secondary transporters: 1, 0
- Other Amino Acid Metabolism: 1, 1
- Phenylacetyl-CoA pathway: 1, 0
- Fructose and mannose metabolism: 1, 1
- Respiratory chain: 1, 0
- Galactose metabolism: 1, 0
- Glyoxylate Metabolism: 1, 1
- Glyoxylate and dicarboxylate metabolism: 1, 1
- Transport, Outer Membrane: 1, 1
- Channel-type facilitator: 1, 5
- Starch and sucrose metabolism: 1, 1
- Nicotinate and nicotinamide metabolism: 1, 1
- Purine metabolism: 1, 0
- Phenylalanine metabolism: 1, 0
- Propanoate metabolism: 1, 0
- Central Metabolism: 1, 1
- Vitamins and Cofactor Biosynthesis: 1, 1
- Histidine metabolism: 1, 1
- Pyridoxine Metabolism: 1, 0
- Raffinose Metabolism: 1, 1
- Cofactor Metabolism: 1, 0
- Glycogen and sucrose metabolism: 1, 0
- SUC transport: 1, 0
- Cofactor and Prosthetic Group Metabolism: 1, 2
- Tryptophan metabolism: 1, 1
- Aminosugar metabolism: 1, 1

Biomass reaction Biomass reaction: 0.000215957 10-Formyltetrahydrofolate + 0.497466 L-Alanine + 0.000215957 S-Adenosyl-L-methionine + 0.286451 L-Arginine + 0.233442 L-Asparagine + 0.233442 L-Aspartate + 52.4155 ATP + 0.00504062 Calcium + 0.00504062 Chloride + 0.000557809 Coenzyme A + 9.68419e-05 Co2+ + 0.129292 CTP + 0.000686609 Cu2+ + 0.0886878 L-Cysteine + 0.0253397 DATP + 0.0261638 DCTP + 0.0261638 DGTP + 0.0253397 DTTP + 0.000215957 Flavin adenine dinucleotide oxidized + 0.00650293 Fe2+ + 0.00756142 Fe3+ + 0.254849 L-Glutamine + 0.254849 L-Glutamate + 0.59329 Glycine + 0.208303 GTP + 47.0666 H2O + 0.0917461 L-Histidine + 0.281354 L-Isoleucine + 0.189029 Potassium + 0.436303 L-Leucine + 0.332324 L-Lysine + 0.148832 L-Methionine + 0.00840103 Magnesium + 0.000215957 5,10-Methylenetetrahydrofolate + 0.000669178 Mn2+ + 9.68419e-05 Menaquinol 8 + 0.00177318 Nicotinamide adenine dinucleotide + 0.000432883 Nicotinamide adenine dinucleotide phosphate + 0.179414 L-Phenylalanine + 0.214074 L-Proline + 0.000215957 Pyridoxal 5'-phosphate + 0.000215957 Riboflavin + 0.208977 L-Serine + 0.004201 Sulfate + 0.000215957 5,6,7,8-Tetrahydrofolate + 0.000215957 Thiamine diphosphate + 0.245675 L-Threonine + 0.0550478 L-Tryptophan + 0.133541 L-Tyrosine + 0.0968419 Undecaprenyl-diphospho-N-acetylmuramoyl-(N-acetylglucosamine)-L-ala-D-glu-meso-2,6-diaminopimeloyl-D-ala-D-ala + 0.139553 UTP + 0.409798 L-Valine + 0.000330231 Zinc => 52.2462 ADP + 52.2462 H+ + 52.242 Phosphate + 0.749462 Diphosphate